Pathway: Biotin metabolism - Helicobacter pylori F32
KEGG pathway heq00780
Organism: Helicobacter pylori F32 (Prokaryotes > Bacteria > Campylobacterota > Helicobacter)
The steps and any description are KEGG's general ones. This genome's genes are matched to them by orthology.
Class: Metabolism > Metabolism of cofactors and vitamins

Biotin biosynthesis, pimeloyl-ACP/CoA => biotin (module M00123, complete in this genome):
(1) Pimeloyl-[acyl-carrier protein] => 8-Amino-7-oxononanoate. Pimeloyl-[acyl-carrier protein] + L-Alanine <=> 8-Amino-7-oxononanoate + Acyl-carrier protein + CO2 (R10124, EC 2.3.1.47). Catalysed by 8-amino-7-oxononanoate synthase: bioF (HPF32_0573).
(2) New starting compound: Pimeloyl-CoA => 8-Amino-7-oxononanoate. Pimeloyl-CoA + L-Alanine <=> 8-Amino-7-oxononanoate + CoA + CO2 (R03210, EC 2.3.1.47). Catalysed by 8-amino-7-oxononanoate synthase: bioF.
(3) 8-Amino-7-oxononanoate => 7,8-Diaminononanoate. S-Adenosyl-L-methionine + 8-Amino-7-oxononanoate <=> S-Adenosyl-4-methylthio-2-oxobutanoate + 7,8-Diaminononanoate (R03231, EC 2.6.1.62). Catalysed by adenosylmethionine---8-amino-7-oxononanoate aminotransferase: bioA (HPF32_0385).
(4) 7,8-Diaminononanoate => Dethiobiotin. ATP + 7,8-Diaminononanoate + CO2 <=> ADP + Orthophosphate + Dethiobiotin (R03182, EC 6.3.3.3). Catalysed by dethiobiotin synthetase: bioD (HPF32_1286).
(5) Dethiobiotin => Biotin. Dethiobiotin + Sulfur donor + 2 S-Adenosyl-L-methionine + 2 e- + 2 H+ <=> Biotin + 2 L-Methionine + 2 5'-Deoxyadenosine (R01078, EC 2.8.1.6). Catalysed by biotin synthase: bioB (HPF32_1293).

Pimeloyl-ACP biosynthesis, BioC-BioH pathway, malonyl-ACP => pimeloyl-ACP (module M00572, partly present):
(1) Malonyl-[acyl-carrier protein] => Malonyl-[acp] methyl ester. S-Adenosyl-L-methionine + Malonyl-[acyl-carrier protein] <=> S-Adenosyl-L-homocysteine + Malonyl-[acp] methyl ester (R09543, EC 2.1.1.197). Catalysed by malonyl-CoA O-methyltransferase: bioC (HPF32_1184).
(2) Malonyl-[acp] methyl ester => 3-Ketoglutaryl-[acp] methyl ester. Malonyl-[acp] methyl ester + Malonyl-[acyl-carrier protein] <=> 3-Ketoglutaryl-[acp] methyl ester + CO2 + Acyl-carrier protein (R10115, EC 2.3.1.179). Catalysed by 3-oxoacyl-[acyl-carrier-protein] synthase II: fabB (HPF32_0534).
(3) 3-Ketoglutaryl-[acp] methyl ester => 3-Hydroxyglutaryl-[acp] methyl ester. 3-Ketoglutaryl-[acp] methyl ester + NADPH + H+ <=> 3-Hydroxyglutaryl-[acp] methyl ester + NADP+ (R10116, EC 1.1.1.100). Catalysed by 3-oxoacyl-[acyl-carrier protein] reductase: fabG (HPF32_0536).
(4) 3-Hydroxyglutaryl-[acp] methyl ester => Enoylglutaryl-[acp] methyl ester. 3-Hydroxyglutaryl-[acp] methyl ester <=> Enoylglutaryl-[acp] methyl ester + H2O (R10117, EC 4.2.1.59). Catalysed by 3-hydroxyacyl-[acyl-carrier-protein] dehydratase: fabZ (HPF32_0027).
(5) Enoylglutaryl-[acp] methyl ester => Glutaryl-[acp] methyl ester. Enoylglutaryl-[acp] methyl ester + NADPH + H+ <=> Glutaryl-[acp] methyl ester + NADP+ (R10118, EC 1.3.1.10). Catalysed by enoyl-[acyl-carrier protein] reductase I: fabI (HPF32_0203).
(6) Glutaryl-[acp] methyl ester => 3-Ketopimeloyl-[acp] methyl ester. Glutaryl-[acp] methyl ester + Malonyl-[acyl-carrier protein] <=> 3-Ketopimeloyl-[acp] methyl ester + CO2 + Acyl-carrier protein (R10119, EC 2.3.1.179). Catalysed by 3-oxoacyl-[acyl-carrier-protein] synthase II: fabB.
(7) 3-Ketopimeloyl-[acp] methyl ester => 3-Hydroxypimeloyl-[acp] methyl ester. 3-Ketopimeloyl-[acp] methyl ester + NADPH + H+ <=> 3-Hydroxypimeloyl-[acp] methyl ester + NADP+ (R10120, EC 1.1.1.100). Catalysed by 3-oxoacyl-[acyl-carrier protein] reductase: fabG.
(8) 3-Hydroxypimeloyl-[acp] methyl ester => Enoylpimeloyl-[acp] methyl ester. 3-Hydroxypimeloyl-[acp] methyl ester <=> Enoylpimeloyl-[acp] methyl ester + H2O (R10121, EC 4.2.1.59). Catalysed by 3-hydroxyacyl-[acyl-carrier-protein] dehydratase: fabZ.
(9) Enoylpimeloyl-[acp] methyl ester => Pimeloyl-[acyl-carrier protein] methyl ester. Enoylpimeloyl-[acp] methyl ester + NADPH + H+ <=> Pimeloyl-[acyl-carrier protein] methyl ester + NADP+ (R10122, EC 1.3.1.10). Catalysed by enoyl-[acyl-carrier protein] reductase I: fabI.
(10) Pimeloyl-[acyl-carrier protein] methyl ester => Pimeloyl-[acyl-carrier protein]. Reaction R09725. No gene is listed for this step.

Further reactions:
  8-Amino-7-(carboxyamino)nonanoate => Dethiobiotin. 8-Amino-7-(carboxyamino)nonanoate + ATP <=> Dethiobiotin + ADP + Orthophosphate (R12934, EC 6.3.3.3). Catalysed by dethiobiotin synthetase: bioD.
  Biotin => Biotinyl-5'-AMP. ATP + Biotin <=> Diphosphate + Biotinyl-5'-AMP (R01074, EC 6.3.4.15). Catalysed by BirA family transcriptional regulator, biotin operon repressor / biotin---[acetyl-CoA-carboxylase] ligase: birA (HPF32_1076).
  Biotinyl-5'-AMP => Holo-[carboxylase]. Biotinyl-5'-AMP + Apo-[carboxylase] <=> AMP + Holo-[carboxylase] (R05145, EC 6.3.4.15). Catalysed by BirA family transcriptional regulator, biotin operon repressor / biotin---[acetyl-CoA-carboxylase] ligase: birA.

Modules complete in this genome:
  Biotin biosynthesis, pimeloyl-ACP/CoA => biotin (M00123)
